beta-Alanine metabolism - Listeria monocytogenes SLCC5850 (serotype 1/2a)
KEGG pathway lmoc00410
Organism: Listeria monocytogenes SLCC5850 (serotype 1/2a) (Prokaryotes > Bacteria > Bacilli > Listeria)
Genes are placed on KEGG's reference pathway by orthology. The organism may not use every step.
Class: Metabolism > Metabolism of other amino acids

Reactions
  3-Oxopropanoate => Acetyl-CoA. 3-Oxopropanoate + CoA + NAD+ <=> Acetyl-CoA + CO2 + NADH + H+ (R00705, EC 1.2.1.18, 1.2.1.27). Catalysed by malonate-semialdehyde dehydrogenase (acetylating) / methylmalonate-semialdehyde dehydrogenase: iolA (LMOSLCC5850_0386).
  3-Oxopropanoate => Acetyl-CoA. 3-Oxopropanoate + CoA + NADP+ <=> Acetyl-CoA + CO2 + NADPH + H+ (R00706, EC 1.2.1.18). Catalysed by malonate-semialdehyde dehydrogenase (acetylating) / methylmalonate-semialdehyde dehydrogenase: iolA.
  beta-Alanine => Pantothenate. ATP + (R)-Pantoate + beta-Alanine <=> AMP + Diphosphate + Pantothenate (R02473, EC 6.3.2.1). Catalysed by pantoate--beta-alanine ligase: panC (LMOSLCC5850_1963).
  L-Aspartate => beta-Alanine. L-Aspartate <=> beta-Alanine + CO2 (R00489, EC 4.1.1.11, 4.1.1.15). Catalysed by aspartate 1-decarboxylase: panD (LMOSLCC5850_1962); glutamate decarboxylase: gadG (LMOSLCC5850_2368), LMOSLCC5850_0449, gadB (LMOSLCC5850_2436).
